O-Antigen nucleotide sugar biosynthesis - Arthrobacter sp. YC-RL1
KEGG pathway ary00541
Organism: Arthrobacter sp. YC-RL1 (Prokaryotes > Bacteria > Actinomycetota > Arthrobacter)
Genes are placed on KEGG's reference pathway by orthology. The organism may not use every step.
Class: Metabolism > Glycan biosynthesis and metabolism

## dTDP-L-Rha biosynthesis, Glc-1P => dTDP-L-Rha (module M00793, complete in this genome)
Step 1: D-Glucose 1-phosphate => dTDP-glucose. dTTP + D-Glucose 1-phosphate <=> Diphosphate + dTDP-glucose (R02328, EC 2.7.7.24). Catalysed by glucose-1-phosphate thymidylyltransferase: ATC04_11015.
Step 2: dTDP-glucose => dTDP-4-oxo-6-deoxy-D-glucose. dTDP-glucose <=> dTDP-4-oxo-6-deoxy-D-glucose + H2O (R06513, EC 4.2.1.46). Catalysed by dTDP-glucose 4,6-dehydratase: ATC04_11010.
Step 3: dTDP-4-oxo-6-deoxy-D-glucose <=> dTDP-4-dehydro-beta-L-rhamnose (R06514, EC 5.1.3.13). Catalysed by dTDP-4-dehydrorhamnose 3,5-epimerase/reductase: ATC04_11005.
Step 4: dTDP-4-dehydro-beta-L-rhamnose => dTDP-L-rhamnose. dTDP-L-rhamnose + NADP+ <=> dTDP-4-dehydro-beta-L-rhamnose + NADPH + H+ (R02777, EC 1.1.1.133). Catalysed by dTDP-4-dehydrorhamnose 3,5-epimerase/reductase: ATC04_11005.

## Further reactions
UDP-glucose => UDP-glucuronate. UDP-glucose + H2O + 2 NAD+ <=> UDP-glucuronate + 2 NADH + 2 H+ (R00286, EC 1.1.1.22). Catalysed by UDPglucose 6-dehydrogenase: ATC04_06285.
N-Acetyl-D-mannosamine 6-phosphate <=> N-Acetylneuraminate 9-phosphate. N-Acetylneuraminate 9-phosphate + Orthophosphate <=> N-Acetyl-D-mannosamine 6-phosphate + Phosphoenolpyruvate + H2O (R04435, EC 2.5.1.56). Catalysed by N-acetylneuraminate synthase: ATC04_00745.
N-Acetyl-D-mannosamine => N-Acetylneuraminate. N-Acetylneuraminate + Orthophosphate <=> N-Acetyl-D-mannosamine + Phosphoenolpyruvate + H2O (R01804, EC 2.5.1.56). Catalysed by N-acetylneuraminate synthase: ATC04_00745.
D-Mannose 1-phosphate <=> GDP-mannose. GTP + D-Mannose 1-phosphate <=> Diphosphate + GDP-mannose (R00885, EC 2.7.7.13). Catalysed by mannose-1-phosphate guanylyltransferase: ATC04_14465.
D-Glucose 1-phosphate <=> UDP-glucose. UTP + D-Glucose 1-phosphate <=> Diphosphate + UDP-glucose (R00289, EC 2.7.7.9). Catalysed by UTP--glucose-1-phosphate uridylyltransferase: ATC04_10615.
N-Acetyl-alpha-D-glucosamine 1-phosphate => UDP-N-acetyl-alpha-D-glucosamine. UTP + N-Acetyl-alpha-D-glucosamine 1-phosphate <=> Diphosphate + UDP-N-acetyl-alpha-D-glucosamine (R00416, EC 2.7.7.23). Catalysed by bifunctional UDP-N-acetylglucosamine pyrophosphorylase / glucosamine-1-phosphate N-acetyltransferase: glmU (ATC04_14045).

## Modules complete in this genome
dTDP-L-Rha biosynthesis, Glc-1P => dTDP-L-Rha (M00793)
